docosahexaenoate biosynthesis III (6-desaturase, mammals) in an organism or community that the file does not name
Subsystem of bin_055 (David-Lee86/min-com-choc), a genome-scale metabolic model of an organism or community that the file does not name. It holds 14 reactions and 5 genes.

- malonyl-CoA + (5Z,8Z,11Z,14Z,17Z)-icosapentaenoyl-CoA + H+ → (5Z,8Z,11Z,14Z,17Z)-3-oxodocosapentaenoyl-CoA + CoA + CO2 in the cytosol. RXN-13442, no gene assigned.
- (5Z,8Z,11Z,14Z,17Z)-3-oxodocosapentaenoyl-CoA + NAD(P)H + H+ → (3R,5Z,8Z,11Z,14Z,17Z)-3-hydroxydocosapentaenoyl-CoA + NAD(P)+ in the cytosol. RXN-13443, encoded by bin_055_contig4_219461_220504_-.
- (3R,5Z,8Z,11Z,14Z,17Z)-3-hydroxydocosapentaenoyl-CoA → (2E,7Z,10Z,13Z,16Z,19Z)-docosahexaenoyl-CoA + H2O in the cytosol. RXN-13444, no gene assigned.
- (2E,7Z,10Z,13Z,16Z,19Z)-docosahexaenoyl-CoA + a reduced two electron carrier → (7Z,10Z,13Z,16Z,19Z)-docosapentaenoyl-CoA + an oxidized electron carrier in the cytosol. RXN-13445, encoded by (bin_055_contig17_50202_50384_+) or (bin_055_contig17_49445_50185_+).
- malonyl-CoA + (7Z,10Z,13Z,16Z,19Z)-docosapentaenoyl-CoA + H+ → (9Z,12Z,15Z,18Z,21Z)-3-oxotetracosapentaenoyl-CoA + CoA + CO2 in the cytosol. RXN-16082, no gene assigned.
- (9Z,12Z,15Z,18Z,21Z)-3-oxotetracosapentaenoyl-CoA + NADPH + H+ → (3R,9Z,12Z,15Z,18Z,21Z)-3-hydroxytetracosapentaenoyl-CoA + NADP+ in the cytosol. RXN-16129, encoded by bin_055_contig4_219461_220504_-.
- (3R,9Z,12Z,15Z,18Z,21Z)-3-hydroxytetracosapentaenoyl-CoA → (2E,9Z,12Z,15Z,18Z,21Z)-tetracosahexaenoyl-CoA + H2O in the cytosol. RXN-16130, no gene assigned.
- (2E,9Z,12Z,15Z,18Z,21Z)-tetracosahexaenoyl-CoA + NADPH + H+ → (9Z,12Z,15Z,18Z,21Z)-tetracosapentaenoyl-CoA + NADP+ in the cytosol. RXN-16131, encoded by (bin_055_contig17_50202_50384_+) or (bin_055_contig17_49445_50185_+).
- (9Z,12Z,15Z,18Z,21Z)-tetracosapentaenoyl-CoA + dioxygen + 2 a ferrocytochrome b5 + 2 H+ → (6Z,9Z,12Z,15Z,18Z,21Z)-tetracosahexaenoyl-CoA + 2 H2O + 2 a ferricytochrome b5 in the cytosol. RXN-16132, no gene assigned.
- (6Z,9Z,12Z,15Z,18Z,21Z)-tetracosahexaenoyl-CoA + dioxygen → (2E,6Z,9Z,12Z,15Z,18Z,21Z)-tetracosaheptaenoyl-CoA + hydrogen peroxide in the cytosol. RXN-16134, no gene assigned.
- (2E,6Z,9Z,12Z,15Z,18Z,21Z)-tetracosaheptaenoyl-CoA + H2O → (3S,6Z,9Z,12Z,15Z,18Z,21Z)-3-hydroxytetracosahexaenoyl-CoA in the cytosol. RXN-16135, no gene assigned.
- (3S,6Z,9Z,12Z,15Z,18Z,21Z)-3-hydroxytetracosahexaenoyl-CoA + NAD+ → (6Z,9Z,12Z,15Z,18Z,21Z)-3-oxotetracosahexaenoyl-CoA + NADH + H+ in the cytosol. RXN-16136, no gene assigned.
- (6Z,9Z,12Z,15Z,18Z,21Z)-3-oxotetracosahexaenoyl-CoA + CoA → (4Z,7Z,10Z,13Z,16Z,19Z)-docosahexaenoyl-CoA + acetyl-CoA in the cytosol. acetyl-CoA C-acyltransferase, encoded by (bin_055_contig28_63679_64374_+) or (bin_055_contig28_64497_64874_+).
- (4Z,7Z,10Z,13Z,16Z,19Z)-docosahexaenoyl-CoA + a glycerolipid ⇌ a [glycerolipid]-(4Z,7Z,10Z,13Z,16Z,19Z)-docosahexaenoate + CoA in the cytosol. RXN-16103, no gene assigned.

Genes: bin_055_contig17_50202_50384_+, bin_055_contig17_49445_50185_+, bin_055_contig28_63679_64374_+, bin_055_contig28_64497_64874_+, bin_055_contig4_219461_220504_-